# Degradation of aromatic compounds - Azoarcus olearius DQS-4
KEGG pathway aoa01220
Organism: Azoarcus olearius DQS-4 (Prokaryotes > Bacteria > Betaproteobacteria > Azoarcus)
Genes are placed on KEGG's reference pathway by orthology. The organism may not use every step.
Class: Pathway map

## Catechol meta-cleavage, catechol => acetyl-CoA / 4-methylcatechol => propanoyl-CoA (module M00569, complete in this genome)
1) Catechol => 2-Hydroxymuconate semialdehyde. Catechol + Oxygen <=> 2-Hydroxymuconate semialdehyde (R00816, EC 1.13.11.2). Catalysed by catechol 2,3-dioxygenase: dqs_1994, dqs_2011, dqs_2582.
2) 2-Hydroxymuconate semialdehyde => 2-Hydroxymuconate. 2-Hydroxymuconate semialdehyde + NAD+ + H2O <=> 2-Hydroxymuconate + NADH + H+ (R02762, EC 1.2.1.85). Catalysed by aminomuconate-semialdehyde/2-hydroxymuconate-6-semialdehyde dehydrogenase: dqs_2005, dqs_2579.
3) 2-Hydroxymuconate <=> gamma-Oxalocrotonate (R03966, EC 5.3.2.6). Catalysed by 4-oxalocrotonate tautomerase: dqs_0140, dqs_2008, dqs_2573.
4) gamma-Oxalocrotonate => 2-Hydroxy-2,4-pentadienoate. gamma-Oxalocrotonate <=> 2-Hydroxy-2,4-pentadienoate + CO2 (R02602, EC 4.1.1.77). Catalysed by 2-oxo-3-hexenedioate decarboxylase: dqs_2007, dqs_2574.
Alternative to steps 2-4: 2-Hydroxymuconate semialdehyde => 2-Hydroxy-2,4-pentadienoate. 2-Hydroxy-2,4-pentadienoate + Formate <=> 2-Hydroxymuconate semialdehyde + H2O (R02604, EC 3.7.1.9). Catalysed by 2-hydroxymuconate-semialdehyde hydrolase: dqs_2123.
5) 2-Hydroxy-2,4-pentadienoate => 4-Hydroxy-2-oxopentanoate. 2-Hydroxy-2,4-pentadienoate + H2O <=> 4-Hydroxy-2-oxopentanoate (R02601, EC 4.2.1.80). Catalysed by 2-keto-4-pentenoate hydratase: dqs_2129; 2-oxopent-4-enoate/cis-2-oxohex-4-enoate hydratase: dqs_2006, dqs_2578.
6) 4-Hydroxy-2-oxopentanoate => Pyruvate + Acetaldehyde. Acetaldehyde + Pyruvate <=> 4-Hydroxy-2-oxopentanoate (R00750, EC 4.1.3.39). Catalysed by 4-hydroxy-2-oxovalerate/4-hydroxy-2-oxohexanoate aldolase: dqs_2010, dqs_2127, dqs_2575.
7) Acetaldehyde => Acetyl-CoA. Acetaldehyde + CoA + NAD+ <=> Acetyl-CoA + NADH + H+ (R00228, EC 1.2.1.10). Catalysed by acetaldehyde/propanal dehydrogenase: dqs_2009, dqs_2128, dqs_2576.
8) New starting compound: 4-Methylcatechol => 2-Hydroxy-5-methyl-cis,cis-muconic semialdehyde. 4-Methylcatechol + Oxygen <=> 2-Hydroxy-5-methyl-cis,cis-muconic semialdehyde (R05295, EC 1.13.11.2). Catalysed by catechol 2,3-dioxygenase: dqs_1994, dqs_2011, dqs_2582.
9) 2-Hydroxy-5-methyl-cis,cis-muconic semialdehyde => 2-Hydroxy-5-methyl-cis,cis-muconate. 2-Hydroxy-5-methyl-cis,cis-muconic semialdehyde + NAD+ + H2O <=> 2-Hydroxy-5-methyl-cis,cis-muconate + NADH + H+ (R05353, EC 1.2.1.85). Catalysed by aminomuconate-semialdehyde/2-hydroxymuconate-6-semialdehyde dehydrogenase: dqs_2005, dqs_2579.
10) 2-Hydroxy-5-methyl-cis,cis-muconate <=> 2-Oxo-5-methyl-cis-muconate (R05389, EC 5.3.2.6). Catalysed by 4-oxalocrotonate tautomerase: dqs_0140, dqs_2008, dqs_2573.
11) 2-Oxo-5-methyl-cis-muconate => 2-Hydroxy-cis-hex-2,4-dienoate. 2-Oxo-5-methyl-cis-muconate <=> 2-Hydroxy-cis-hex-2,4-dienoate + CO2 (R05374, EC 4.1.1.77). Catalysed by 2-oxo-3-hexenedioate decarboxylase: dqs_2007, dqs_2574.
Alternative to steps 9-11: 2-Hydroxy-5-methyl-cis,cis-muconic semialdehyde => 2-Hydroxy-cis-hex-2,4-dienoate. 2-Hydroxy-5-methyl-cis,cis-muconic semialdehyde + H2O <=> Formate + 2-Hydroxy-cis-hex-2,4-dienoate (R05865, EC 3.7.1.9). Catalysed by 2-hydroxymuconate-semialdehyde hydrolase: dqs_2123.
12) 2-Hydroxy-cis-hex-2,4-dienoate => 4-Hydroxy-2-oxohexanoic acid. 2-Hydroxy-cis-hex-2,4-dienoate + H2O <=> 4-Hydroxy-2-oxohexanoic acid (R05864, EC 4.2.1.132). Catalysed by 2-oxopent-4-enoate/cis-2-oxohex-4-enoate hydratase: dqs_2006, dqs_2578.
13) 4-Hydroxy-2-oxohexanoic acid => Pyruvate + Propanal. Propanal + Pyruvate <=> 4-Hydroxy-2-oxohexanoic acid (R05298, EC 4.1.3.43). Catalysed by 4-hydroxy-2-oxovalerate/4-hydroxy-2-oxohexanoate aldolase: dqs_2010, dqs_2127, dqs_2575.
14) Propanal => Propanoyl-CoA. Propanal + NAD+ + CoA <=> Propanoyl-CoA + NADH + H+ (R09097, EC 1.2.1.87). Catalysed by acetaldehyde/propanal dehydrogenase: dqs_2009, dqs_2128, dqs_2576.

## Benzene degradation, benzene => catechol (module M00548, complete in this genome)
1) Benzene => Phenol. Benzene + Oxygen + NADH + H+ <=> Phenol + NAD+ + H2O (R10042, EC 1.14.13.244). Catalysed by phenol/toluene 2-monooxygenase (NADH) P3/A3: dqs_1998, dqs_2585; phenol/toluene 2-monooxygenase (NADH) P1/A1: dqs_1996, dqs_2587; phenol/toluene 2-monooxygenase (NADH) P2/A2: dqs_1997, dqs_2586; phenol/toluene 2-monooxygenase (NADH) P4/A4: dqs_1999, dqs_2584; phenol/toluene 2-monooxygenase (NADH) P5/A5: dqs_2000, dqs_2583; phenol/toluene 2-monooxygenase (NADH) P0/A0: dqs_1995, dqs_2588.
2) Phenol => Catechol. Phenol + Oxygen + NADH + H+ <=> Catechol + NAD+ + H2O (R10043, EC 1.14.13.244). Catalysed by phenol/toluene 2-monooxygenase (NADH) P3/A3: dqs_1998, dqs_2585; phenol/toluene 2-monooxygenase (NADH) P1/A1: dqs_1996, dqs_2587; phenol/toluene 2-monooxygenase (NADH) P2/A2: dqs_1997, dqs_2586; phenol/toluene 2-monooxygenase (NADH) P4/A4: dqs_1999, dqs_2584; phenol/toluene 2-monooxygenase (NADH) P5/A5: dqs_2000, dqs_2583; phenol/toluene 2-monooxygenase (NADH) P0/A0: dqs_1995, dqs_2588.

## Trans-cinnamate degradation, trans-cinnamate => acetyl-CoA (module M00545, partly present)
1) trans-Cinnamate => cis-3-(3-Carboxyethenyl)-3,5-cyclohexadiene-1,2-diol. trans-Cinnamate + Oxygen + NADH + H+ <=> cis-3-(3-Carboxyethenyl)-3,5-cyclohexadiene-1,2-diol + NAD+ (R06783, EC 1.14.12.19). Catalysed by 3-phenylpropionate/trans-cinnamate dioxygenase ferredoxin reductase component: dqs_2686.
2) cis-3-(3-Carboxyethenyl)-3,5-cyclohexadiene-1,2-diol => trans-2,3-Dihydroxycinnamate. Reaction R06785. No gene is listed for this step.
3) From the substrate of step 1: trans-Cinnamate => trans-3-Hydroxycinnamate. Reaction R06781. No gene is listed for this step.
4) trans-3-Hydroxycinnamate => trans-2,3-Dihydroxycinnamate. trans-3-Hydroxycinnamate + Oxygen + NADH + H+ <=> trans-2,3-Dihydroxycinnamate + H2O + NAD+ (R06787, EC 1.14.13.127). Catalysed by 3-(3-hydroxy-phenyl)propionate hydroxylase: dqs_3826.
5) trans-2,3-Dihydroxycinnamate => 2-Hydroxy-6-ketononatrienedioate. trans-2,3-Dihydroxycinnamate + Oxygen <=> 2-Hydroxy-6-ketononatrienedioate (R06788, EC 1.13.11.16). Catalysed by 2,3-dihydroxyphenylpropionate 1,2-dioxygenase: dqs_2130.
6) 2-Hydroxy-6-ketononatrienedioate => 2-Hydroxy-2,4-pentadienoate. 2-Hydroxy-6-ketononatrienedioate + H2O <=> 2-Hydroxy-2,4-pentadienoate + Fumarate (R06789, EC 3.7.1.14). Catalysed by 2-hydroxy-6-oxonona-2,4-dienedioate hydrolase: dqs_2131.
7) 2-Hydroxy-2,4-pentadienoate => 4-Hydroxy-2-oxopentanoate. Reaction R02601 (dqs_2129, dqs_2006, dqs_2578), as in step 5 of module M00569.
8) 4-Hydroxy-2-oxopentanoate => Acetaldehyde. Reaction R00750 (dqs_2010, dqs_2127, dqs_2575), as in step 6 of module M00569.
9) Acetaldehyde => Acetyl-CoA. Reaction R00228 (dqs_2009, dqs_2128, dqs_2576), as in step 7 of module M00569.

## Further reactions
p-Tolualdehyde => Toluate. p-Tolualdehyde + NADP+ + H2O <=> Toluate + NADPH + H+ (R05289, EC 1.2.1.28). Catalysed by benzaldehyde dehydrogenase (NAD): dqs_2617.
2-Methylbenzaldehyde => o-Toluate. 2-Methylbenzaldehyde + NADP+ + H2O <=> o-Toluate + NADPH + H+ (R05663, EC 1.2.1.28). Catalysed by benzaldehyde dehydrogenase (NAD): dqs_2617.
3-Methylbenzaldehyde => m-Methylbenzoate. 3-Methylbenzaldehyde + NADP+ + H2O <=> m-Methylbenzoate + NADPH + H+ (R05664, EC 1.2.1.28). Catalysed by benzaldehyde dehydrogenase (NAD): dqs_2617.
Benzoate => (1R,6S)-1,6-Dihydroxycyclohexa-2,4-diene-1-carboxylate. Benzoate + NADH + H+ + Oxygen <=> (1R,6S)-1,6-Dihydroxycyclohexa-2,4-diene-1-carboxylate + NAD+ (R05621, EC 1.14.12.10). Catalysed by benzoate/toluate 1,2-dioxygenase reductase component: dqs_2115.
Toluate => cis-1,2-Dihydroxy-4-methylcyclohexa-3,5-diene-1-carboxylate. Toluate + Oxygen + NADH + H+ <=> cis-1,2-Dihydroxy-4-methylcyclohexa-3,5-diene-1-carboxylate + NAD+ (R05290, EC 1.14.12.-). Catalysed by benzoate/toluate 1,2-dioxygenase reductase component: dqs_2115.
o-Toluate => 1,2-Dihydroxy-6-methylcyclohexa-3,5-dienecarboxylate. o-Toluate + Oxygen + NADH + H+ <=> 1,2-Dihydroxy-6-methylcyclohexa-3,5-dienecarboxylate + NAD+ (R05428, EC 1.14.12.-). Catalysed by benzoate/toluate 1,2-dioxygenase reductase component: dqs_2115.
m-Methylbenzoate => 1,6-Dihydroxy-5-methylcyclohexa-2,4-dienecarboxylate. m-Methylbenzoate + NADH + Oxygen + H+ <=> 1,6-Dihydroxy-5-methylcyclohexa-2,4-dienecarboxylate + NAD+ (R05665, EC 1.14.12.-). Catalysed by benzoate/toluate 1,2-dioxygenase reductase component: dqs_2115.
Naphthalene => cis-1,2-Dihydronaphthalene-1,2-diol. Naphthalene + Oxygen + NADH + H+ <=> cis-1,2-Dihydronaphthalene-1,2-diol + NAD+ (R02968, EC 1.14.12.12). Catalysed by naphthalene 1,2-dioxygenase ferredoxin component: dqs_2671; naphthalene 1,2-dioxygenase ferredoxin reductase component: dqs_2674.
2-Hydroxy-5-carboxymethylmuconate semialdehyde => 5-Carboxymethyl-2-hydroxymuconate. 2-Hydroxy-5-carboxymethylmuconate semialdehyde + NAD+ + H2O <=> 5-Carboxymethyl-2-hydroxymuconate + NADH + H+ (R04418, EC 1.1.1.312). Catalysed by 2-hydroxy-4-carboxymuconate semialdehyde hemiacetal dehydrogenase: dqs_2693.
Toluene => Benzyl alcohol. Benzyl alcohol + 2 Oxidized ferredoxin + H2O <=> Toluene + Oxygen + 2 Reduced ferredoxin + 2 H+ (R02550, EC 1.14.15.26, 1.14.13.-). Catalysed by toluene monooxygenase system ferredoxin subunit: dqs_2762.
Benzaldehyde => Benzoate. Benzaldehyde + NAD+ + H2O <=> Benzoate + NADH + H+ (R01419, EC 1.2.1.28). Catalysed by benzaldehyde dehydrogenase (NAD): dqs_2617.
Succinate + 2-Hydroxy-2,4-pentadienoate => 2-Hydroxy-6-oxonona-2,4-diene-1,9-dioate. 2-Hydroxy-2,4-pentadienoate + Succinate <=> 2-Hydroxy-6-oxonona-2,4-diene-1,9-dioate + H2O (R02603, EC 3.7.1.14). Catalysed by 2-hydroxy-6-oxonona-2,4-dienedioate hydrolase: dqs_2131.
Toluate => cis-1,2-Dihydroxy-4-methylcyclohexa-3,5-diene-1-carboxylate. Toluate + Oxygen + NADPH + H+ <=> cis-1,2-Dihydroxy-4-methylcyclohexa-3,5-diene-1-carboxylate + NADP+ (R05291, EC 1.14.12.-). Catalysed by benzoate/toluate 1,2-dioxygenase reductase component: dqs_2115.
2-Carboxy-2,5-dihydro-5-oxofuran-2-acetate => 2-Oxo-2,3-dihydrofuran-5-acetate. 2-Carboxy-2,5-dihydro-5-oxofuran-2-acetate <=> 2-Oxo-2,3-dihydrofuran-5-acetate + CO2 (R03470, EC 4.1.1.44). Catalysed by 4-carboxymuconolactone decarboxylase: dqs_4101.
4-Hydroxybenzoate => 3,4-Dihydroxybenzoate. 4-Hydroxybenzoate + Oxygen + NADPH + H+ <=> 3,4-Dihydroxybenzoate + NADP+ + H2O (R01298, EC 1.14.13.2). Catalysed by p-hydroxybenzoate 3-monooxygenase: dqs_2592.
Benzoate => (1R,6S)-1,6-Dihydroxycyclohexa-2,4-diene-1-carboxylate. Benzoate + NADPH + H+ + Oxygen <=> (1R,6S)-1,6-Dihydroxycyclohexa-2,4-diene-1-carboxylate + NADP+ (R05622, EC 1.14.12.10). Catalysed by benzoate/toluate 1,2-dioxygenase reductase component: dqs_2115.
2,3-Dihydroxytoluene => 2-Hydroxy-6-keto-2,4-heptadienoate. 2,3-Dihydroxytoluene + Oxygen <=> 2-Hydroxy-6-keto-2,4-heptadienoate (R04089, EC 1.13.11.2). Catalysed by catechol 2,3-dioxygenase: dqs_1994, dqs_2011, dqs_2582.
Toluene => o-Cresol. Toluene + Oxygen + NADH + H+ <=> o-Cresol + NAD+ + H2O (R03560, EC 1.14.13.243). Catalysed by phenol/toluene 2-monooxygenase (NADH) P3/A3: dqs_1998, dqs_2585; phenol/toluene 2-monooxygenase (NADH) P1/A1: dqs_1996, dqs_2587; phenol/toluene 2-monooxygenase (NADH) P2/A2: dqs_1997, dqs_2586; phenol/toluene 2-monooxygenase (NADH) P4/A4: dqs_1999, dqs_2584; phenol/toluene 2-monooxygenase (NADH) P5/A5: dqs_2000, dqs_2583; phenol/toluene 2-monooxygenase (NADH) P0/A0: dqs_1995, dqs_2588.
o-Cresol => 2,3-Dihydroxytoluene. o-Cresol + Oxygen + NADH + H+ <=> 2,3-Dihydroxytoluene + NAD+ + H2O (R03608, EC 1.14.13.243). Catalysed by phenol/toluene 2-monooxygenase (NADH) P3/A3: dqs_1998, dqs_2585; phenol/toluene 2-monooxygenase (NADH) P1/A1: dqs_1996, dqs_2587; phenol/toluene 2-monooxygenase (NADH) P2/A2: dqs_1997, dqs_2586; phenol/toluene 2-monooxygenase (NADH) P4/A4: dqs_1999, dqs_2584; phenol/toluene 2-monooxygenase (NADH) P5/A5: dqs_2000, dqs_2583; phenol/toluene 2-monooxygenase (NADH) P0/A0: dqs_1995, dqs_2588.
Toluene => 3-Cresol. Toluene + Oxygen + NADPH + H+ <=> 3-Cresol + NADP+ + H2O (R03562, EC 1.14.13.-). Catalysed by toluene monooxygenase system ferredoxin subunit: dqs_2762.
3-Hydroxybenzaldehyde => 3-Hydroxybenzoate. 3-Hydroxybenzaldehyde + NAD+ + H2O <=> 3-Hydroxybenzoate + NADH + H+ (R07667, EC 1.2.1.28). Catalysed by benzaldehyde dehydrogenase (NAD): dqs_2617.
Toluene => 4-Cresol. Toluene + NADH + H+ + Oxygen <=> 4-Cresol + NAD+ + H2O (R05666, EC 1.14.13.236). Catalysed by toluene monooxygenase system ferredoxin subunit: dqs_2762.
2-Hydroxy-5-carboxymethylmuconate semialdehyde => 5-Carboxymethyl-2-hydroxymuconate. 2-Hydroxy-5-carboxymethylmuconate semialdehyde + NADP+ + H2O <=> 5-Carboxymethyl-2-hydroxymuconate + NADPH + H+ (R04419, EC 1.1.1.312). Catalysed by 2-hydroxy-4-carboxymuconate semialdehyde hemiacetal dehydrogenase: dqs_2693.
Phenol => 4-Hydroxybenzoate. 4-Hydroxybenzoate <=> Phenol + CO2 (R01238, EC 4.1.1.61). Catalysed by flavin prenyltransferase: dqs_3966.
epsilon-Caprolactone => 6-Hydroxyhexanoic acid. epsilon-Caprolactone + H2O <=> 6-Hydroxyhexanoic acid (R03751, EC 3.1.1.17, 3.1.1.83). Catalysed by gluconolactonase: dqs_2471; epsilon-lactone hydrolase: dqs_2491.
3-Vinylcatechol => 2-Hydroxy-6-oxoocta-2,4,7-trienoate. 3-Vinylcatechol + Oxygen <=> 2-Hydroxy-6-oxoocta-2,4,7-trienoate (R05404, EC 1.13.11.2). Catalysed by catechol 2,3-dioxygenase: dqs_1994, dqs_2011, dqs_2582.
2-Hydroxy-6-oxoocta-2,4,7-trienoate => Acrylic acid + 2-Hydroxy-2,4-pentadienoate. 2-Hydroxy-6-oxoocta-2,4,7-trienoate + H2O <=> 2-Hydroxy-2,4-pentadienoate + Acrylic acid (R05362, EC 3.7.1.9). Catalysed by 2-hydroxymuconate-semialdehyde hydrolase: dqs_2123.
(4R,7R)-4-Isopropenyl-7-methyl-2-oxo-oxepanone => (3R)-6-Hydroxy-3-isopropenyl-heptanoate. (4R,7R)-4-Isopropenyl-7-methyl-2-oxo-oxepanone + H2O <=> (3R)-6-Hydroxy-3-isopropenyl-heptanoate (R06390, EC 3.1.1.83). Catalysed by epsilon-lactone hydrolase: dqs_2491.
3-(3-Hydroxyphenyl)propanoic acid => 3-(2,3-Dihydroxyphenyl)propanoate. 3-(3-Hydroxyphenyl)propanoic acid + Oxygen + NADH + H+ <=> 3-(2,3-Dihydroxyphenyl)propanoate + H2O + NAD+ (R06786, EC 1.14.13.127). Catalysed by 3-(3-hydroxy-phenyl)propionate hydroxylase: dqs_3826.
3-(2,3-Dihydroxyphenyl)propanoate => 2-Hydroxy-6-oxonona-2,4-diene-1,9-dioate. 3-(2,3-Dihydroxyphenyl)propanoate + Oxygen <=> 2-Hydroxy-6-oxonona-2,4-diene-1,9-dioate (R04376, EC 1.13.11.16). Catalysed by 2,3-dihydroxyphenylpropionate 1,2-dioxygenase: dqs_2130.
Phenylpropanoate => cis-3-(Carboxy-ethyl)-3,5-cyclo-hexadiene-1,2-diol. Phenylpropanoate + Oxygen + NADH + H+ <=> cis-3-(Carboxy-ethyl)-3,5-cyclo-hexadiene-1,2-diol + NAD+ (R06782, EC 1.14.12.19). Catalysed by 3-phenylpropionate/trans-cinnamate dioxygenase ferredoxin reductase component: dqs_2686.
1-Methylnaphthalene => cis-1,2-Dihydroxy-1,2-dihydro-8-methylnaphthalene. 1-Methylnaphthalene + Oxygen + NADH + H+ <=> cis-1,2-Dihydroxy-1,2-dihydro-8-methylnaphthalene + NAD+ (R06909, EC 1.14.12.12). Catalysed by naphthalene 1,2-dioxygenase ferredoxin component: dqs_2671; naphthalene 1,2-dioxygenase ferredoxin reductase component: dqs_2674.
1-Hydroxymethylnaphthalene => 1-Naphthaldehyde. 1-Hydroxymethylnaphthalene + NAD+ <=> 1-Naphthaldehyde + NADH + H+ (R06917, EC 1.1.1.1). Catalysed by S-(hydroxymethyl)glutathione dehydrogenase / alcohol dehydrogenase: dqs_3766; alcohol dehydrogenase, propanol-preferring: dqs_0121.
(2-Naphthyl)methanol => 2-Naphthaldehyde. (2-Naphthyl)methanol + NAD+ <=> 2-Naphthaldehyde + NADH + H+ (R06927, EC 1.1.1.1). Catalysed by S-(hydroxymethyl)glutathione dehydrogenase / alcohol dehydrogenase: dqs_3766; alcohol dehydrogenase, propanol-preferring: dqs_0121.
Nitrobenzene => Catechol. Nitrobenzene + Oxygen + NADH + H+ <=> Catechol + Nitrite + NAD+ (R07706, EC 1.14.12.23). Catalysed by naphthalene 1,2-dioxygenase ferredoxin component: dqs_2671; naphthalene 1,2-dioxygenase ferredoxin reductase component: dqs_2674.
2-Fluorobenzoate => 6-Fluorocyclohexadiene-cis,cis-1,2-diol-1-carboxylate. 2-Fluorobenzoate + NADH + H+ + Oxygen <=> 6-Fluorocyclohexadiene-cis,cis-1,2-diol-1-carboxylate + NAD+ (R08101, EC 1.14.12.10). Catalysed by benzoate/toluate 1,2-dioxygenase reductase component: dqs_2115.
3-Fluorobenzoate => 5-Fluorocyclohexadiene-cis,cis-1,2-diol-1-carboxylate. 3-Fluorobenzoate + NADH + H+ + Oxygen <=> 5-Fluorocyclohexadiene-cis,cis-1,2-diol-1-carboxylate + NAD+ (R08109, EC 1.14.12.10). Catalysed by benzoate/toluate 1,2-dioxygenase reductase component: dqs_2115.
4-Fluorobenzoate => 4-Fluorocyclohexadiene-cis,cis-1,2-diol-1-carboxylate. 4-Fluorobenzoate + NADH + H+ + Oxygen <=> 4-Fluorocyclohexadiene-cis,cis-1,2-diol-1-carboxylate + NAD+ (R08110, EC 1.14.12.10). Catalysed by benzoate/toluate 1,2-dioxygenase reductase component: dqs_2115.
2,4-Dinitrotoluene => 4-Methyl-5-nitrocatechol. 2,4-Dinitrotoluene + NADH + Oxygen + H+ <=> 4-Methyl-5-nitrocatechol + NAD+ + Nitrite (R09233, EC 1.14.12.24). Catalysed by naphthalene 1,2-dioxygenase ferredoxin component: dqs_2671; naphthalene 1,2-dioxygenase ferredoxin reductase component: dqs_2674.

## Modules complete in this genome
Benzene degradation, benzene => catechol (M00548)
Catechol meta-cleavage, catechol => acetyl-CoA / 4-methylcatechol => propanoyl-CoA (M00569)
